AGORA2 Staphylococcus aureus M0108: Tetrahydrobiopterin metabolism
Organism: Staphylococcus aureus M0108
3 reactions and 2 genes.

1. 6, 7-Dihydropteridine Reductase (DHPR), EC 1.5.1.34
   6,7-dihydrobiopterin + proton + Nicotinamide adenine dinucleotide - reduced → Nicotinamide adenine dinucleotide + 5,6,7,8-tetrahydrobiopterin  (cytosol)
   Genes: UG3_RS16315

2. GTP Cyclohydrolase I (GTPCI), EC 3.5.4.16
   GTP + Water → 7,8-dihydroneopterin 3-triphosphate(4-) + Formate + proton  (cytosol)
   Genes: 1158510.3.480_2.peg

3. NADPH:6, 7-Dihydropteridine Oxidoreductase Ec:1.5.1.34 (r0398)
   6,7-dihydrobiopterin + proton + Nicotinamide adenine dinucleotide phosphate - reduced → Nicotinamide adenine dinucleotide phosphate + 5,6,7,8-tetrahydrobiopterin  (cytosol)
   Genes: UG3_RS16315